One subsystem of Path2Models BMID000000141640, a genome-scale metabolic model of Serratia symbiotica str. 'Cinara cedri': 11 reactions and 8 genes.
The model assigns no subsystems; reactions are grouped by the KEGG pathway of their KEGG reaction, so a group may be only a fragment of its pathway. Arrows are two-way because the pipeline did not curate directions.

1. Biotinyl-5'-AMP:apo-[carboxylase] ligase (AMP-forming), EC 6.3.4.10, 6.3.4.11, 6.3.4.15, 6.3.4.9
   H(+) + AMP + Holo-[carboxylase] ⇌ biotinyl-5'-AMP + Apo-[carboxylase]  (intracellular)
   Genes: SCc_735

2. biotin:CoA ligase (AMP-forming), EC 6.2.1.11, 6.3.4.10, 6.3.4.11, 6.3.4.15, 6.3.4.9
   H(+) + ATP + biotin ⇌ diphosphate(3-) + biotinyl-5'-AMP  (intracellular)
   Genes: SCc_735

3. dethiobiotin:sulfur sulfurtransferase, EC 2.8.1.6
   2 H(+) + dethiobiotin(1-) + 2 S-adenosyl-L-methionine + 2 e(-) + a sulfur acceptor ⇌ biotin + 2 5'-deoxyadenosine + 2 L-methionine zwitterion  (intracellular)
   Genes: SCc_553

4. 7,8-Diaminononanoate:carbon-dioxide cyclo-ligase, EC 6.3.3.3
   3 H(+) + dethiobiotin(1-) + ADP + phosphate ⇌ 7,8-diaminononanoate cation + CO(2) + ATP  (intracellular)
   Genes: SCc_552

5. glutaryl-[acp]-methyl-ester:malonyl-[acyl-carrier protein] C-acyltransferase (decarboxylating), EC 2.3.1.179, 2.3.1.41
   CO(2) + holo-[acyl-carrier protein] + 3-Ketopimeloyl-[acp] methyl ester ⇌ carboxyacetyl-[acyl-carrier protein] + Glutaryl-[acp] methyl ester  (intracellular)
   Genes: SCc_616 or SCc_437

6. malonyl-[acyl-carrier protein]-methyl-ester:malonyl-[acyl-carrier protein] C-acyltransferase, EC 2.3.1.179, 2.3.1.41
   CO(2) + holo-[acyl-carrier protein] + 3-Ketoglutaryl-[acp] methyl ester ⇌ carboxyacetyl-[acyl-carrier protein] + Malonyl-[acp] methyl ester  (intracellular)
   Genes: SCc_616 or SCc_437

7. S-Adenosyl-L-methionine:8-amino-7-oxononanoate aminotransferase, EC 2.6.1.62
   8-amino-7-oxononanoic acid zwitterion + S-adenosyl-L-methionine ⇌ 7,8-diaminononanoate cation + S-adenosyl-4-methylthio-2-oxobutanoate  (intracellular)
   Genes: SCc_554

8. 3-hydroxyglutaryl-[acp]-methyl-ester:NADP+ oxidoreductase, EC 1.1.1.100
   H(+) + NADPH + 3-Ketoglutaryl-[acp] methyl ester ⇌ NADP(+) + 3-Hydroxyglutaryl-[acp] methyl ester  (intracellular)
   Genes: SCc_435

9. 3-hydroxyglutaryl-[acp]-methyl-ester hydro-lyase, EC 4.2.1.59
   H2O + Enoylglutaryl-[acp] methyl ester ⇌ 3-Hydroxyglutaryl-[acp] methyl ester  (intracellular)
   Genes: SCc_216

10. 3-hydroxypimeloyl-[acp]-methyl-ester:NADP+ oxidoreductase, EC 1.1.1.100
   H(+) + NADPH + 3-Ketopimeloyl-[acp] methyl ester ⇌ NADP(+) + 3-Hydroxypimeloyl-[acp] methyl ester  (intracellular)
   Genes: SCc_435

11. 3-hydroxypimeloyl-[acp]-methyl-ester hydro-lyase, EC 4.2.1.59
   H2O + Enoylpimeloyl-[acp] methyl ester ⇌ 3-Hydroxypimeloyl-[acp] methyl ester  (intracellular)
   Genes: SCc_216

Genes: SCc_735, SCc_553, SCc_552, SCc_554, SCc_435, SCc_216, SCc_616, SCc_437

Subsystem: Biotin metabolism